Fatty acid synthesis in Staphylococcus epidermidis NIHLM061
Subsystem of AGORA2 Staphylococcus epidermidis NIHLM061, a genome-scale metabolic model of Staphylococcus epidermidis NIHLM061, version 2.01. It holds 120 reactions and 11 genes.

- 10-methyl-trans-undec-2-enoyl-ACP + proton + Nicotinamide adenine dinucleotide - reduced => 10-methyl-undecanoyl-ACP + Nicotinamide adenine dinucleotide in the cytosol. 10-methyl-trans-undec-2-enoyl-ACPNAD+ oxidoreductase (A-specific) (EC 1.3.1.9), encoded by HMPREF9990_RS06555 or HMPREF9990_RS00030.
- 10-methyl-undecanoyl-ACP + proton + Malonyl-[acyl-carrier protein] => 12-methyl-3-oxo-tridecanoyl-ACP + acyl carrier protein + Carbon dioxide in the cytosol. 10-methyl-undecanoyl-ACPmalonyl-[acyl-carrier-protein] C-acyltransferase (decarboxylating) (EC 2.3.1.41), encoded by HMPREF9990_RS06285 and HMPREF9990_RS06280.
- 12-methyl-3-oxo-tridecanoyl-ACP + proton + Nicotinamide adenine dinucleotide phosphate - reduced <=> 12-methyl-3-hydroxy-tridecanoyl-ACP + Nicotinamide adenine dinucleotide phosphate in the cytosol. 12-methyl-3-oxo-tridecanoyl-ACPNADP+ oxidoreductase (EC 1.1.1.100), encoded by HMPREF9990_RS04550 or HMPREF9990_RS07510.
- acyl carrier protein + Carbon dioxide + Water + Myristoyl-ACP (n-C14:0ACP) + 2 Nicotinamide adenine dinucleotide phosphate => Dodecanoyl-ACP (n-C12:0ACP) + 3 proton + Malonyl-[acyl-carrier protein] + 2 Nicotinamide adenine dinucleotide phosphate - reduced in the cytosol. Fatty-acyl-ACP synthase (n-C14:0ACP), reversed, no gene assigned.
- Dodecanoyl-ACP (n-C12:0ACP) + proton + Malonyl-[acyl-carrier protein] => 3-Oxotetradecanoyl-[acyl-carrier protein] + acyl carrier protein + Carbon dioxide in the cytosol. 3-oxoacyl-[acyl-carrier-protein] synthase (n-C14:0) (EC 2.3.1.41), encoded by HMPREF9990_RS06285 and HMPREF9990_RS06280.
- 3-Oxotetradecanoyl-[acyl-carrier protein] + proton + Nicotinamide adenine dinucleotide phosphate - reduced <=> (R)-3-Hydroxytetradecanoyl-[acyl-carrier protein] + Nicotinamide adenine dinucleotide phosphate in the cytosol. 3-oxoacyl-[acyl-carrier-protein] reductase (n-C14:0) (EC 1.1.1.100), encoded by HMPREF9990_RS07510 or HMPREF9990_RS04550.
- (R)-3-Hydroxytetradecanoyl-[acyl-carrier protein] => Water + trans-Tetradec-2-enoyl-[acyl-carrier protein] in the cytosol. 3-hydroxyacyl-[acyl-carrier-protein] dehydratase (n-C14:0) (EC 4.2.1.59), no gene assigned.
- proton + Nicotinamide adenine dinucleotide - reduced + trans-Tetradec-2-enoyl-[acyl-carrier protein] => Myristoyl-ACP (n-C14:0ACP) + Nicotinamide adenine dinucleotide in the cytosol. enoyl-[acyl-carrier-protein] reductase (NADH) (n-C14:0) (EC 1.3.1.9), encoded by HMPREF9990_RS00030 or HMPREF9990_RS06555.
- proton + Malonyl-[acyl-carrier protein] + Myristoyl-ACP (n-C14:0ACP) => 3-Oxohexadecanoyl-[acyl-carrier protein] + acyl carrier protein + Carbon dioxide in the cytosol. 3-oxoacyl-[acyl-carrier-protein] synthase (n-C16:0) (EC 2.3.1.41), encoded by HMPREF9990_RS06285 and HMPREF9990_RS06280.
- 3-Oxohexadecanoyl-[acyl-carrier protein] + proton + Nicotinamide adenine dinucleotide phosphate - reduced <=> R-3-hydroxypalmitoyl-[acyl-carrier protein] + Nicotinamide adenine dinucleotide phosphate in the cytosol. 3-oxoacyl-[acyl-carrier-protein] reductase (n-C16:0) (EC 1.1.1.100), encoded by HMPREF9990_RS04550 or HMPREF9990_RS07510.
- R-3-hydroxypalmitoyl-[acyl-carrier protein] => Water + trans-Hexadec-2-enoyl-[acyl-carrier protein] in the cytosol. 3-hydroxyacyl-[acyl-carrier-protein] dehydratase (n-C16:0) (EC 4.2.1.59), no gene assigned.
- proton + Nicotinamide adenine dinucleotide - reduced + trans-Hexadec-2-enoyl-[acyl-carrier protein] => Nicotinamide adenine dinucleotide + Palmitoyl-ACP (n-C16:0ACP) in the cytosol. enoyl-[acyl-carrier-protein] reductase (NADH) (n-C16:0) (EC 1.3.1.9), encoded by HMPREF9990_RS00030 or HMPREF9990_RS06555.
- proton + Malonyl-[acyl-carrier protein] + Palmitoyl-ACP (n-C16:0ACP) => 3-Oxooctadecanoyl-[acyl-carrier protein] + acyl carrier protein + Carbon dioxide in the cytosol. 3-oxoacyl-[acyl-carrier-protein] synthase (n-C18:0) (EC 2.3.1.41), encoded by HMPREF9990_RS06280 and HMPREF9990_RS06285.
- 3-Oxooctadecanoyl-[acyl-carrier protein] + proton + Nicotinamide adenine dinucleotide phosphate - reduced <=> (R)-3-Hydroxyoctadecanoyl-[acyl-carrier protein] + Nicotinamide adenine dinucleotide phosphate in the cytosol. 3-oxoacyl-[acyl-carrier-protein] reductase (n-C18:0) (EC 1.1.1.100), encoded by HMPREF9990_RS07510 or HMPREF9990_RS04550.
- (R)-3-Hydroxyoctadecanoyl-[acyl-carrier protein] => Water + trans-octadec-2-enoyl-[acyl-carrier protein] in the cytosol. 3-hydroxyacyl-[acyl-carrier-protein] dehydratase (n-C18:0) (EC 4.2.1.59), no gene assigned.
- proton + Nicotinamide adenine dinucleotide - reduced + trans-octadec-2-enoyl-[acyl-carrier protein] => Nicotinamide adenine dinucleotide + Octadecanoyl-ACP (n-C18:0ACP) in the cytosol. enoyl-[acyl-carrier-protein] reductase (NADH) (n-C18:0) (EC 1.3.1.9), encoded by HMPREF9990_RS00030 or HMPREF9990_RS06555.
- proton + Malonyl-[acyl-carrier protein] + Octanoyl-ACP (n-C8:0ACP) => 3-Oxodecanoyl-[acyl-carrier protein] + acyl carrier protein + Carbon dioxide in the cytosol. 3-oxoacyl-[acyl-carrier-protein] synthase (n-C10:0) (EC 2.3.1.41), encoded by HMPREF9990_RS06285 and HMPREF9990_RS06280.
- 3-Oxodecanoyl-[acyl-carrier protein] + proton + Nicotinamide adenine dinucleotide phosphate - reduced <=> (R)-3-Hydroxydecanoyl-[acyl-carrier protein] + Nicotinamide adenine dinucleotide phosphate in the cytosol. 3-oxoacyl-[acyl-carrier-protein] reductase (n-C10:0) (EC 1.1.1.100), encoded by HMPREF9990_RS07510 or HMPREF9990_RS04550.
- (R)-3-Hydroxydecanoyl-[acyl-carrier protein] => Water + trans-Dec-2-enoyl-[acyl-carrier protein] in the cytosol. 3-hydroxyacyl-[acyl-carrier-protein] dehydratase (n-C10:0) (EC 4.2.1.59), no gene assigned.
- proton + Nicotinamide adenine dinucleotide - reduced + trans-Dec-2-enoyl-[acyl-carrier protein] => Decanoyl-ACP (n-C10:0ACP) + Nicotinamide adenine dinucleotide in the cytosol. enoyl-[acyl-carrier-protein] reductase (NADH) (n-C10:0) (EC 1.3.1.9), encoded by HMPREF9990_RS06555 or HMPREF9990_RS00030.
- Decanoyl-ACP (n-C10:0ACP) + proton + Malonyl-[acyl-carrier protein] => 3-Oxododecanoyl-[acyl-carrier protein] + acyl carrier protein + Carbon dioxide in the cytosol. 3-oxoacyl-[acyl-carrier-protein] synthase (n-C12:0) (EC 2.3.1.41), encoded by HMPREF9990_RS06285 and HMPREF9990_RS06280.
- 3-Oxododecanoyl-[acyl-carrier protein] + proton + Nicotinamide adenine dinucleotide phosphate - reduced <=> (R)-3-Hydroxydodecanoyl-[acyl-carrier protein] + Nicotinamide adenine dinucleotide phosphate in the cytosol. 3-oxoacyl-[acyl-carrier-protein] reductase (n-C12:0) (EC 1.1.1.100), encoded by HMPREF9990_RS04550 or HMPREF9990_RS07510.
- (R)-3-Hydroxydodecanoyl-[acyl-carrier protein] => Water + trans-Dodec-2-enoyl-[acyl-carrier protein] in the cytosol. 3-hydroxyacyl-[acyl-carrier-protein] dehydratase (n-C12:0) (EC 4.2.1.59), no gene assigned.
- proton + Nicotinamide adenine dinucleotide - reduced + trans-Dodec-2-enoyl-[acyl-carrier protein] => Dodecanoyl-ACP (n-C12:0ACP) + Nicotinamide adenine dinucleotide in the cytosol. enoyl-[acyl-carrier-protein] reductase (NADH) (n-C12:0) (EC 1.3.1.9), encoded by HMPREF9990_RS06555 or HMPREF9990_RS00030.
- 10-methyl-dodecanoyl-ACP + proton + Malonyl-[acyl-carrier protein] => 12-methyl-3-oxo-tetra-decanoyl-ACP + acyl carrier protein + Carbon dioxide in the cytosol. 10-methyl-dodecanoyl-ACPmalonyl-[acyl-carrier-protein] C-acyltransferase (decarboxylating) (EC 2.3.1.41), encoded by HMPREF9990_RS06285 and HMPREF9990_RS06280.
- 12-methyl-3-oxo-tetra-decanoyl-ACP + proton + Nicotinamide adenine dinucleotide phosphate - reduced <=> 12-methyl-3-hydroxy-tetra-decanoyl-ACP + Nicotinamide adenine dinucleotide phosphate in the cytosol. 12-methyl-3-oxo-tetra-decanoyl-ACPNADP+ oxidoreductase (EC 1.1.1.100), encoded by HMPREF9990_RS04550 or HMPREF9990_RS07510.
- 12-methyl-3-hydroxy-tetra-decanoyl-ACP => 12-methyl-trans-tetra-dec-2-enoyl-ACP + Water in the cytosol. 12-methyl-3-hydroxy-tetra-decanoyl-ACP hydro-lyase (EC 4.2.1.59), no gene assigned.
- 12-methyl-trans-tetra-dec-2-enoyl-ACP + proton + Nicotinamide adenine dinucleotide - reduced => 12-methyl-tetra-decanoyl-ACP + Nicotinamide adenine dinucleotide in the cytosol. 12-methyl-trans-tetra-dec-2-enoyl-ACPNAD+ oxidoreductase (A-specific) (EC 1.3.1.9), encoded by HMPREF9990_RS06555 or HMPREF9990_RS00030.
- 12-methyl-tetra-decanoyl-ACP + proton + Malonyl-[acyl-carrier protein] => 14-methyl-3-oxo-hexa-decanoyl-ACP + acyl carrier protein + Carbon dioxide in the cytosol. 12-methyl-tetra-decanoyl-ACPmalonyl-[acyl-carrier-protein] C-acyltransferase (decarboxylating) (EC 2.3.1.41), encoded by HMPREF9990_RS06285 and HMPREF9990_RS06280.
- 14-methyl-3-oxo-hexa-decanoyl-ACP + proton + Nicotinamide adenine dinucleotide phosphate - reduced <=> 14-methyl-3-hydroxy-hexa-decanoyl-ACP + Nicotinamide adenine dinucleotide phosphate in the cytosol. 14-methyl-3-oxo-hexa-decanoyl-ACPNADP+ oxidoreductase (EC 1.1.1.100), encoded by HMPREF9990_RS04550 or HMPREF9990_RS07510.
- 14-methyl-3-hydroxy-hexa-decanoyl-ACP => 14-methyl-trans-hexa-dec-2-enoyl-ACP + Water in the cytosol. 14-methyl-3-hydroxy-hexa-decanoyl-ACP hydro-lyase (EC 4.2.1.59), no gene assigned.
- 14-methyl-trans-hexa-dec-2-enoyl-ACP + proton + Nicotinamide adenine dinucleotide - reduced => 14-methyl-hexa-decanoyl-ACP + Nicotinamide adenine dinucleotide in the cytosol. 14-methyl-trans-hexa-dec-2-enoyl-ACPNAD+ oxidoreductase (A-specific) (EC 1.3.1.9), encoded by HMPREF9990_RS06555 or HMPREF9990_RS00030.
- 11-methyl-dodecanoyl-ACP + proton + Malonyl-[acyl-carrier protein] => 13-methyl-3-oxo-tetra-decanoyl-ACP + acyl carrier protein + Carbon dioxide in the cytosol. 11-methyl-dodecanoyl-ACPmalonyl-[acyl-carrier-protein] C-acyltransferase (decarboxylating) (EC 2.3.1.41), encoded by HMPREF9990_RS06285 and HMPREF9990_RS06280.
- 13-methyl-3-oxo-tetra-decanoyl-ACP + proton + Nicotinamide adenine dinucleotide phosphate - reduced <=> 13-methyl-3-hydroxy-tetra-decanoyl-ACP + Nicotinamide adenine dinucleotide phosphate in the cytosol. 13-methyl-3-oxo-tetra-decanoyl-ACPNADP+ oxidoreductase (EC 1.1.1.100), encoded by HMPREF9990_RS07510 or HMPREF9990_RS04550.
- 13-methyl-3-hydroxy-tetra-decanoyl-ACP => 13-methyl-trans-tetra-dec-2-enoyl-ACP + Water in the cytosol. 13-methyl-3-hydroxy-tetra-decanoyl-ACP hydro-lyase (EC 4.2.1.59), no gene assigned.
- 13-methyl-trans-tetra-dec-2-enoyl-ACP + proton + Nicotinamide adenine dinucleotide - reduced => 13-methyl-tetra-decanoyl-ACP + Nicotinamide adenine dinucleotide in the cytosol. 13-methyl-trans-tetra-dec-2-enoyl-ACPNAD+ oxidoreductase (A-specific) (EC 1.3.1.9), encoded by HMPREF9990_RS00030 or HMPREF9990_RS06555.
- 13-methyl-tetra-decanoyl-ACP + proton + Malonyl-[acyl-carrier protein] => 15-methyl-3-oxo-hexa-decanoyl-ACP + acyl carrier protein + Carbon dioxide in the cytosol. 13-methyl-tetra-decanoyl-ACPmalonyl-[acyl-carrier-protein] C-acyltransferase (decarboxylating) (EC 2.3.1.41), encoded by HMPREF9990_RS06280 and HMPREF9990_RS06285.
- 15-methyl-3-oxo-hexa-decanoyl-ACP + proton + Nicotinamide adenine dinucleotide phosphate - reduced <=> 15-methyl-3-hydroxy-hexa-decanoyl-ACP + Nicotinamide adenine dinucleotide phosphate in the cytosol. 15-methyl-3-oxo-hexa-decanoyl-ACPNADP+ oxidoreductase (EC 1.1.1.100), encoded by HMPREF9990_RS04550 or HMPREF9990_RS07510.
- 15-methyl-3-hydroxy-hexa-decanoyl-ACP => 15-methyl-trans-hexa-dec-2-enoyl-ACP + Water in the cytosol. 15-methyl-3-hydroxy-hexa-decanoyl-ACP hydro-lyase (EC 4.2.1.59), no gene assigned.
- 15-methyl-trans-hexa-dec-2-enoyl-ACP + proton + Nicotinamide adenine dinucleotide - reduced => 15-methyl-hexa-decanoyl-ACP + Nicotinamide adenine dinucleotide in the cytosol. 15-methyl-trans-hexa-dec-2-enoyl-ACPNAD+ oxidoreductase (A-specific) (EC 1.3.1.9), encoded by HMPREF9990_RS06555 or HMPREF9990_RS00030.
- 12-methyl-tridecanoyl-ACP + proton + Malonyl-[acyl-carrier protein] => 14-methyl-3-oxo-pentadecanoyl-ACP + acyl carrier protein + Carbon dioxide in the cytosol. 12-methyl-tridecanoyl-ACPmalonyl-[acyl-carrier-protein] C-acyltransferase (decarboxylating) (EC 2.3.1.41), encoded by HMPREF9990_RS06285 and HMPREF9990_RS06280.
- 14-methyl-3-oxo-pentadecanoyl-ACP + proton + Nicotinamide adenine dinucleotide phosphate - reduced <=> 14-methyl-3-hydroxy-pentadecanoyl-ACP + Nicotinamide adenine dinucleotide phosphate in the cytosol. 14-methyl-3-oxo-pentadecanoyl-ACPNADP+ oxidoreductase (EC 1.1.1.100), encoded by HMPREF9990_RS04550 or HMPREF9990_RS07510.
- 2-methylpropionyl-ACP,isobutyryl-ACP + proton + Malonyl-[acyl-carrier protein] => 4-methyl-3-oxo-pentanoyl-ACP + acyl carrier protein + Carbon dioxide in the cytosol. 2-methylpropionyl-ACPmalonyl-[acyl-carrier-protein] C-acyltransferase (decarboxylating) (EC 2.3.1.41), encoded by HMPREF9990_RS06285 and HMPREF9990_RS06280.
- 4-methyl-3-oxo-pentanoyl-ACP + proton + Nicotinamide adenine dinucleotide phosphate - reduced <=> 4-methyl-3-hydroxy-pentanoyl-ACP + Nicotinamide adenine dinucleotide phosphate in the cytosol. 4-methyl-3-oxo-pentanoyl-ACPNADP+ oxidoreductase (EC 1.1.1.100), encoded by HMPREF9990_RS04550 or HMPREF9990_RS07510.
- 3-methylbutanoyl-ACP,isovaleryl-ACP + proton + Malonyl-[acyl-carrier protein] => 5-methyl-3-oxo-hexanoyl-ACP + acyl carrier protein + Carbon dioxide in the cytosol. 3-methylbutanoyl-ACPmalonyl-[acyl-carrier-protein] C-acyltransferase (decarboxylating) (EC 2.3.1.41), encoded by HMPREF9990_RS06280 and HMPREF9990_RS06285.
- 5-methyl-3-oxo-hexanoyl-ACP + proton + Nicotinamide adenine dinucleotide phosphate - reduced <=> 5-methyl-3-hydroxy-hexanoyl-ACP + Nicotinamide adenine dinucleotide phosphate in the cytosol. 5-methyl-3-oxo-hexanoyl-ACPNADP+ oxidoreductase (EC 1.1.1.100), encoded by HMPREF9990_RS07510 or HMPREF9990_RS04550.
- 5-methyl-3-hydroxy-hexanoyl-ACP => 5-methyl-trans-hex-2-enoyl-ACP + Water in the cytosol. 5-methyl-3-hydroxy-hexanoyl-ACP hydro-lyase (EC 4.2.1.59), no gene assigned.
- 5-methyl-trans-hex-2-enoyl-ACP + proton + Nicotinamide adenine dinucleotide - reduced => 5-methyl-hexanoyl-ACP + Nicotinamide adenine dinucleotide in the cytosol. 5-methyl-trans-hex-2-enoyl-ACPNAD+ oxidoreductase (A-specific) (EC 1.3.1.9), encoded by HMPREF9990_RS00030 or HMPREF9990_RS06555.
- 5-methyl-hexanoyl-ACP + proton + Malonyl-[acyl-carrier protein] => 7-methyl-3-oxo-octanoyl-ACP + acyl carrier protein + Carbon dioxide in the cytosol. 5-methyl-hexanoyl-ACPmalonyl-[acyl-carrier-protein] C-acyltransferase (decarboxylating) (EC 2.3.1.41), encoded by HMPREF9990_RS06280 and HMPREF9990_RS06285.
- 7-methyl-3-oxo-octanoyl-ACP + proton + Nicotinamide adenine dinucleotide phosphate - reduced <=> 7-methyl-3-hydroxy-octanoyl-ACP + Nicotinamide adenine dinucleotide phosphate in the cytosol. 7-methyl-3-oxo-octanoyl-ACPNADP+ oxidoreductase (EC 1.1.1.100), encoded by HMPREF9990_RS04550 or HMPREF9990_RS07510.
- 7-methyl-3-hydroxy-octanoyl-ACP => 7-methyl-trans-oct-2-enoyl-ACP + Water in the cytosol. 7-methyl-3-hydroxy-octanoyl-ACP hydro-lyase (EC 4.2.1.59), no gene assigned.
- 7-methyl-trans-oct-2-enoyl-ACP + proton + Nicotinamide adenine dinucleotide - reduced => 7-methyl-octanoyl-ACP + Nicotinamide adenine dinucleotide in the cytosol. 7-methyl-trans-oct-2-enoyl-ACPNAD+ oxidoreductase (A-specific) (EC 1.3.1.9), encoded by HMPREF9990_RS06555 or HMPREF9990_RS00030.
- 7-methyl-octanoyl-ACP + proton + Malonyl-[acyl-carrier protein] => 9-methyl-3-oxo-decanoyl-ACP + acyl carrier protein + Carbon dioxide in the cytosol. 7-methyl-octanoyl-ACPmalonyl-[acyl-carrier-protein] C-acyltransferase (decarboxylating) (EC 2.3.1.41), encoded by HMPREF9990_RS06285 and HMPREF9990_RS06280.
- 9-methyl-3-oxo-decanoyl-ACP + proton + Nicotinamide adenine dinucleotide phosphate - reduced <=> 9-methyl-3-hydroxy-decanoyl-ACP + Nicotinamide adenine dinucleotide phosphate in the cytosol. 9-methyl-3-oxo-decanoyl-ACPNADP+ oxidoreductase (EC 1.1.1.100), encoded by HMPREF9990_RS07510 or HMPREF9990_RS04550.
- 9-methyl-3-hydroxy-decanoyl-ACP => 9-methyl-trans-dec-2-enoyl-ACP + Water in the cytosol. 9-methyl-3-hydroxy-decanoyl-ACP hydro-lyase (EC 4.2.1.59), no gene assigned.
- 9-methyl-trans-dec-2-enoyl-ACP + proton + Nicotinamide adenine dinucleotide - reduced => 9-methyl-decanoyl-ACP + Nicotinamide adenine dinucleotide in the cytosol. 9-methyl-trans-dec-2-enoyl-ACPNAD+ oxidoreductase (A-specific) (EC 1.3.1.9), encoded by HMPREF9990_RS06555 or HMPREF9990_RS00030.
- 9-methyl-decanoyl-ACP + proton + Malonyl-[acyl-carrier protein] => 11-methyl-3-oxo-dodecanoyl-ACP + acyl carrier protein + Carbon dioxide in the cytosol. 9-methyl-decanoyl-ACPmalonyl-[acyl-carrier-protein] C-acyltransferase (decarboxylating) (EC 2.3.1.41), encoded by HMPREF9990_RS06285 and HMPREF9990_RS06280.
- 11-methyl-3-oxo-dodecanoyl-ACP + proton + Nicotinamide adenine dinucleotide phosphate - reduced <=> 11-methyl-3-hydroxy-dodecanoyl-ACP + Nicotinamide adenine dinucleotide phosphate in the cytosol. 11-methyl-3-oxo-dodecanoyl-ACPNADP+ oxidoreductase (EC 1.1.1.100), encoded by HMPREF9990_RS07510 or HMPREF9990_RS04550.
- 11-methyl-3-hydroxy-dodecanoyl-ACP => 11-methyl-trans-dodec-2-enoyl-ACP + Water in the cytosol. 11-methyl-3-hydroxy-dodecanoyl-ACP hydro-lyase (EC 4.2.1.59), no gene assigned.
- 11-methyl-trans-dodec-2-enoyl-ACP + proton + Nicotinamide adenine dinucleotide - reduced => 11-methyl-dodecanoyl-ACP + Nicotinamide adenine dinucleotide in the cytosol. 11-methyl-trans-dodec-2-enoyl-ACPNAD+ oxidoreductase (A-specific) (EC 1.3.1.9), encoded by HMPREF9990_RS06555 or HMPREF9990_RS00030.
- 2-methylbutanoyl-ACP,2-methylbutyryl-ACP + proton + Malonyl-[acyl-carrier protein] => 4-methyl-3-oxo-hexanoyl-ACP + acyl carrier protein + Carbon dioxide in the cytosol. 4-methyl-3-oxo-hexanoyl-ACPmalonyl-[acyl-carrier-protein] C-acyltransferase (decarboxylating) (EC 2.3.1.41), encoded by HMPREF9990_RS06285 and HMPREF9990_RS06280.
- 4-methyl-3-oxo-hexanoyl-ACP + proton + Nicotinamide adenine dinucleotide phosphate - reduced <=> 4-methyl-3-hydroxy-hexanoyl-ACP + Nicotinamide adenine dinucleotide phosphate in the cytosol. 4-methyl-3-oxo-hexanoyl-ACPNADP+ oxidoreductase (EC 1.1.1.100), encoded by HMPREF9990_RS04550 or HMPREF9990_RS07510.
- 4-methyl-3-hydroxy-hexanoyl-ACP => 4-methyl-trans-hex-2-enoyl-ACP + Water in the cytosol. 4-methyl-3-hydroxy-hexanoyl-ACP hydro-lyase (EC 4.2.1.59), no gene assigned.
- 4-methyl-trans-hex-2-enoyl-ACP + proton + Nicotinamide adenine dinucleotide - reduced => 4-methyl-hexanoyl-ACP + Nicotinamide adenine dinucleotide in the cytosol. 4-methyl-trans-hex-2-enoyl-ACPNAD+ oxidoreductase (A-specific) (EC 1.3.1.9), encoded by HMPREF9990_RS06555 or HMPREF9990_RS00030.
- 4-methyl-hexanoyl-ACP + proton + Malonyl-[acyl-carrier protein] => 6-methyl-3-oxo-octanoyl-ACP + acyl carrier protein + Carbon dioxide in the cytosol. 4-methyl-hexanoyl-ACPmalonyl-[acyl-carrier-protein] C-acyltransferase (decarboxylating) (EC 2.3.1.41), encoded by HMPREF9990_RS06285 and HMPREF9990_RS06280.
- 6-methyl-3-oxo-octanoyl-ACP + proton + Nicotinamide adenine dinucleotide phosphate - reduced <=> 6-methyl-3-hydroxy-octanoyl-ACP + Nicotinamide adenine dinucleotide phosphate in the cytosol. 6-methyl-3-oxo-octanoyl-ACPNADP+ oxidoreductase (EC 1.1.1.100), encoded by HMPREF9990_RS04550 or HMPREF9990_RS07510.
- 6-methyl-3-hydroxy-octanoyl-ACP => 6-methyl-trans-oct-2-enoyl-ACP + Water in the cytosol. 6-methyl-3-hydroxy-octanoyl-ACP hydro-lyase (EC 4.2.1.59), no gene assigned.
- 6-methyl-trans-oct-2-enoyl-ACP + proton + Nicotinamide adenine dinucleotide - reduced => 6-methyl-octanoyl-ACP + Nicotinamide adenine dinucleotide in the cytosol. 6-methyl-trans-oct-2-enoyl-ACPNAD+ oxidoreductase (A-specific) (EC 1.3.1.9), encoded by HMPREF9990_RS06555 or HMPREF9990_RS00030.
- 6-methyl-octanoyl-ACP + proton + Malonyl-[acyl-carrier protein] => 8-methyl-3-oxo-decanoyl-ACP + acyl carrier protein + Carbon dioxide in the cytosol. 6-methyl-octanoyl-ACPmalonyl-[acyl-carrier-protein] C-acyltransferase (decarboxylating) (EC 2.3.1.41), encoded by HMPREF9990_RS06280 and HMPREF9990_RS06285.
- 8-methyl-3-oxo-decanoyl-ACP + proton + Nicotinamide adenine dinucleotide phosphate - reduced <=> 8-methyl-3-hydroxy-decanoyl-ACP + Nicotinamide adenine dinucleotide phosphate in the cytosol. 8-methyl-3-oxo-decanoyl-ACPNADP+ oxidoreductase (EC 1.1.1.100), encoded by HMPREF9990_RS07510 or HMPREF9990_RS04550.
- 8-methyl-3-hydroxy-decanoyl-ACP => 8-methyl-trans-dec-2-enoyl-ACP + Water in the cytosol. 8-methyl-3-hydroxy-decanoyl-ACP hydro-lyase (EC 4.2.1.59), no gene assigned.
- 8-methyl-trans-dec-2-enoyl-ACP + proton + Nicotinamide adenine dinucleotide - reduced => 8-methyl-decanoyl-ACP + Nicotinamide adenine dinucleotide in the cytosol. 8-methyl-trans-dec-2-enoyl-ACPNAD+ oxidoreductase (A-specific) (EC 1.3.1.9), encoded by HMPREF9990_RS06555 or HMPREF9990_RS00030.
- 8-methyl-decanoyl-ACP + proton + Malonyl-[acyl-carrier protein] => 10-methyl-3-oxo-dodecanoyl-ACP + acyl carrier protein + Carbon dioxide in the cytosol. 8-methyl-decanoyl-ACPmalonyl-[acyl-carrier-protein] C-acyltransferase (decarboxylating) (EC 2.3.1.41), encoded by HMPREF9990_RS06280 and HMPREF9990_RS06285.
- 10-methyl-3-oxo-dodecanoyl-ACP + proton + Nicotinamide adenine dinucleotide phosphate - reduced <=> 10-methyl-3-hydroxy-dodecanoyl-ACP + Nicotinamide adenine dinucleotide phosphate in the cytosol. 10-methyl-3-oxo-dodecanoyl-ACPNADP+ oxidoreductase (EC 1.1.1.100), encoded by HMPREF9990_RS04550 or HMPREF9990_RS07510.
- 10-methyl-3-hydroxy-dodecanoyl-ACP => 10-methyl-trans-dodec-2-enoyl-ACP + Water in the cytosol. 10-methyl-3-hydroxy-dodecanoyl-ACP hydro-lyase (EC 4.2.1.59), no gene assigned.
- 10-methyl-trans-dodec-2-enoyl-ACP + proton + Nicotinamide adenine dinucleotide - reduced => 10-methyl-dodecanoyl-ACP + Nicotinamide adenine dinucleotide in the cytosol. 10-methyl-trans-dodec-2-enoyl-ACPNAD+ oxidoreductase (A-specific) (EC 1.3.1.9), encoded by HMPREF9990_RS00030 or HMPREF9990_RS06555.
- 4-methyl-pentanoyl-ACP + proton + Malonyl-[acyl-carrier protein] => 6-methyl-3-oxo-heptanoyl-ACP + acyl carrier protein + Carbon dioxide in the cytosol. 4-methyl-pentanoyl-ACPmalonyl-[acyl-carrier-protein] C-acyltransferase (decarboxylating) (EC 2.3.1.41), encoded by HMPREF9990_RS06285 and HMPREF9990_RS06280.
- 6-methyl-3-oxo-heptanoyl-ACP + proton + Nicotinamide adenine dinucleotide phosphate - reduced <=> 6-methyl-3-hydroxy-heptanoyl-ACP + Nicotinamide adenine dinucleotide phosphate in the cytosol. 6-methyl-3-oxo-heptanoyl-ACPNADP+ oxidoreductase (EC 1.1.1.100), encoded by HMPREF9990_RS07510 or HMPREF9990_RS04550.
- Butyryl-ACP (n-C4:0ACP) + proton + Malonyl-[acyl-carrier protein] => 3-Oxohexanoyl-[acyl-carrier protein] + acyl carrier protein + Carbon dioxide in the cytosol. 3-oxoacyl-[acyl-carrier-protein] synthase (n-C6:0) (EC 2.3.1.41), encoded by HMPREF9990_RS06285 and HMPREF9990_RS06280.
- 3-Oxohexanoyl-[acyl-carrier protein] + proton + Nicotinamide adenine dinucleotide phosphate - reduced <=> (R)-3-Hydroxyhexanoyl-[acyl-carrier protein] + Nicotinamide adenine dinucleotide phosphate in the cytosol. 3-oxoacyl-[acyl-carrier-protein] reductase (n-C6:0) (EC 1.1.1.100), encoded by HMPREF9990_RS07510 or HMPREF9990_RS04550.
- (R)-3-Hydroxyhexanoyl-[acyl-carrier protein] => Water + trans-Hex-2-enoyl-[acyl-carrier protein] in the cytosol. 3-hydroxyacyl-[acyl-carrier-protein] dehydratase (n-C6:0) (EC 4.2.1.59), no gene assigned.
- proton + Nicotinamide adenine dinucleotide - reduced + trans-Hex-2-enoyl-[acyl-carrier protein] => Hexanoyl-ACP (n-C6:0ACP) + Nicotinamide adenine dinucleotide in the cytosol. enoyl-[acyl-carrier-protein] reductase (NADH) (n-C6:0) (EC 1.3.1.9), encoded by HMPREF9990_RS06555 or HMPREF9990_RS00030.
- proton + Hexanoyl-ACP (n-C6:0ACP) + Malonyl-[acyl-carrier protein] => 3-Oxooctanoyl-[acyl-carrier protein] + acyl carrier protein + Carbon dioxide in the cytosol. 3-oxoacyl-[acyl-carrier-protein] synthase (n-C8:0) (EC 2.3.1.41), encoded by HMPREF9990_RS06280 and HMPREF9990_RS06285.
- 3-Oxooctanoyl-[acyl-carrier protein] + proton + Nicotinamide adenine dinucleotide phosphate - reduced <=> (R)-3-Hydroxyoctanoyl-[acyl-carrier protein] + Nicotinamide adenine dinucleotide phosphate in the cytosol. 3-oxoacyl-[acyl-carrier-protein] reductase (n-C8:0) (EC 1.1.1.100), encoded by HMPREF9990_RS04550 or HMPREF9990_RS07510.
- (R)-3-Hydroxyoctanoyl-[acyl-carrier protein] => Water + trans-Oct-2-enoyl-[acyl-carrier protein] in the cytosol. 3-hydroxyacyl-[acyl-carrier-protein] dehydratase (n-C8:0) (EC 4.2.1.59), no gene assigned.
- proton + Nicotinamide adenine dinucleotide - reduced + trans-Oct-2-enoyl-[acyl-carrier protein] => Nicotinamide adenine dinucleotide + Octanoyl-ACP (n-C8:0ACP) in the cytosol. enoyl-[acyl-carrier-protein] reductase (NADH) (n-C8:0) (EC 1.3.1.9), encoded by HMPREF9990_RS06555 or HMPREF9990_RS00030.
- 6-methyl-heptanoyl-ACP + proton + Malonyl-[acyl-carrier protein] => 8-methyl-3-oxo-nonanoyl-ACP + acyl carrier protein + Carbon dioxide in the cytosol. 6-methyl-heptanoyl-ACPmalonyl-[acyl-carrier-protein] C-acyltransferase (decarboxylating) (EC 2.3.1.41), encoded by HMPREF9990_RS06280 and HMPREF9990_RS06285.
- 8-methyl-3-oxo-nonanoyl-ACP + proton + Nicotinamide adenine dinucleotide phosphate - reduced <=> 8-methyl-3-hydroxy-nonanoyl-ACP + Nicotinamide adenine dinucleotide phosphate in the cytosol. 8-methyl-3-oxo-nonanoyl-ACPNADP+ oxidoreductase (EC 1.1.1.100), encoded by HMPREF9990_RS07510 or HMPREF9990_RS04550.
- 8-methyl-nonanoyl-ACP + proton + Malonyl-[acyl-carrier protein] => 10-methyl-3-oxo-undecanoyl-ACP + acyl carrier protein + Carbon dioxide in the cytosol. 8-methyl-nonanoyl-ACPmalonyl-[acyl-carrier-protein] C-acyltransferase (decarboxylating) (EC 2.3.1.41), encoded by HMPREF9990_RS06285 and HMPREF9990_RS06280.
- 10-methyl-3-oxo-undecanoyl-ACP + proton + Nicotinamide adenine dinucleotide phosphate - reduced <=> 10-methyl-3-hydroxy-undecanoyl-ACP + Nicotinamide adenine dinucleotide phosphate in the cytosol. 10-methyl-3-oxo-undecanoyl-ACPNADP+ oxidoreductase (EC 1.1.1.100), encoded by HMPREF9990_RS04550 or HMPREF9990_RS07510.
- Acetyl-ACP + proton + Malonyl-[acyl-carrier protein] => acyl carrier protein + Acetoacetyl-ACP + Carbon dioxide in the cytosol. beta-ketoacyl-ACP synthase (EC 2.3.1.41), encoded by HMPREF9990_RS06280 and HMPREF9990_RS06285.
- Acetoacetyl-ACP + proton + Nicotinamide adenine dinucleotide phosphate - reduced <=> (3R)-3-Hydroxyacyl-[acyl-carrier protein] + Nicotinamide adenine dinucleotide phosphate in the cytosol. 3-oxoacyl-[acyl-carrier-protein] reductase (n-C4:0) (EC 1.1.1.100), encoded by HMPREF9990_RS04550 or HMPREF9990_RS07510.
- (3R)-3-Hydroxyacyl-[acyl-carrier protein] => But-2-enoyl-[acyl-carrier protein] + Water in the cytosol. 3-hydroxyacyl-[acyl-carrier-protein] dehydratase (n-C4:0) (EC 4.2.1.59), no gene assigned.
- But-2-enoyl-[acyl-carrier protein] + proton + Nicotinamide adenine dinucleotide - reduced => Butyryl-ACP (n-C4:0ACP) + Nicotinamide adenine dinucleotide in the cytosol. enoyl-[acyl-carrier-protein] reductase (NADH) (n-C4:0) (EC 1.3.1.9), encoded by HMPREF9990_RS06555 or HMPREF9990_RS00030.
- 12-methyl-trans-tridec-2-enoyl-ACP + proton + Nicotinamide adenine dinucleotide - reduced => 12-methyl-tridecanoyl-ACP + Nicotinamide adenine dinucleotide in the cytosol. 12-methyl-trans-tridec-2-enoyl-ACPNAD+ oxidoreductase (A-specific) (EC 1.3.1.9), encoded by HMPREF9990_RS06555 or HMPREF9990_RS00030.
- 14-methyl-trans-pentadec-2-enoyl-ACP + proton + Nicotinamide adenine dinucleotide - reduced => 14-methyl-pentadecanoyl-ACP + Nicotinamide adenine dinucleotide in the cytosol. 14-methyl-trans-pentadec-2-enoyl-ACPNAD+ oxidoreductase (A-specific) (EC 1.3.1.9), encoded by HMPREF9990_RS06555 or HMPREF9990_RS00030.
- 4-methyl-trans-pent-2-enoyl-ACP + proton + Nicotinamide adenine dinucleotide - reduced => 4-methyl-pentanoyl-ACP + Nicotinamide adenine dinucleotide in the cytosol. 4-methyl-trans-pent-2-enoyl-ACPNAD+ oxidoreductase (A-specific) (EC 1.3.1.9), encoded by HMPREF9990_RS00030 or HMPREF9990_RS06555.
- 6-methyl-trans-hept-2-enoyl-ACP + proton + Nicotinamide adenine dinucleotide - reduced => 6-methyl-heptanoyl-ACP + Nicotinamide adenine dinucleotide in the cytosol. 6-methyl-trans-hept-2-enoyl-ACPNAD+ oxidoreductase (A-specific) (EC 1.3.1.9), encoded by HMPREF9990_RS00030 or HMPREF9990_RS06555.
- 8-methyl-trans-non-2-enoyl-ACP + proton + Nicotinamide adenine dinucleotide - reduced => 8-methyl-nonanoyl-ACP + Nicotinamide adenine dinucleotide in the cytosol. 8-methyl-trans-non-2-enoyl-ACPNAD+ oxidoreductase (A-specific) (EC 1.3.1.9), encoded by HMPREF9990_RS06555 or HMPREF9990_RS00030.
- (R)-3-hydroxybutanoyl-CoA(4-) <=> crotonoyl-CoA(4-) + Water in the cytosol. 3-hydroxyacyl-CoA ((R)-3-hydroxybutanoyl-CoA) (EC 4.2.1.55), encoded by HMPREF9990_RS01290.
- ATP + Coenzyme A + tetradecanoate (n-C14:0) => AMP + Diphosphate + Tetradecanoyl-CoA (n-C14:0CoA) in the cytosol. Fatty-Acid- Coenzyme A Ligase (Tetradecanoate) (EC 6.2.1.3), encoded by HMPREF9990_RS01390 or HMPREF9990_RS04640.
- ATP + Coenzyme A + Hexadecanoate (n-C16:0) => AMP + Palmitoyl-CoA (n-C16:0CoA) + Diphosphate in the cytosol. C160 Fatty Acid Activation (EC 6.2.1.3), encoded by HMPREF9990_RS01390 or HMPREF9990_RS04640.
- ATP + Coenzyme A + Hexadecenoate (n-C16:1) <=> AMP + Hexadecenoyl-CoA (n-C16:1CoA) + Diphosphate in the cytosol. Fatty-Acid- Coenzyme A Ligase (Hexadecenoate), encoded by HMPREF9990_RS04640 or HMPREF9990_RS01390.
- ATP + Coenzyme A + octadecanoate (n-C18:0) => AMP + Diphosphate + Stearoyl-CoA (n-C18:0CoA) in the cytosol. C180 Fatty Acid Activation (EC 6.2.1.3), encoded by HMPREF9990_RS04640 or HMPREF9990_RS01390.
- ATP + Coenzyme A + octadecenoate (n-C18:1) => AMP + Octadecenoyl-CoA (n-C18:1CoA) + Diphosphate in the cytosol. C181 Fatty Acid Activation (EC 6.2.1.3), encoded by HMPREF9990_RS04640 or HMPREF9990_RS01390.
- ATP + Coenzyme A + Fatty acid (Anteiso-C15:0) <=> fa4coa,Anteiso-C15:0 CoA Anteisopentadecanoyl-CoA + AMP + Diphosphate in the cytosol. fatty-acid--CoA ligase (ANTEISO15) (EC 6.2.1.3), encoded by HMPREF9990_RS01390 or HMPREF9990_RS04640.
- ATP + Coenzyme A + Fatty acid (Anteiso-C17:0) <=> fa12coa,Anteiso-C17:0 CoA Anteisoheptadecanoyl-CoA + AMP + Diphosphate in the cytosol. fatty-acid--CoA ligase (ANTEISO17) (EC 6.2.1.3), encoded by HMPREF9990_RS01390 or HMPREF9990_RS04640.
- ATP + Coenzyme A + Fatty acid (Iso-C14:0) <=> AMP + fa1coa,Iso-C14:0 CoA Isotetradecanoyl-CoA + Diphosphate in the cytosol. fatty-acid--CoA ligase (ISO14) (EC 6.2.1.3), encoded by HMPREF9990_RS04640 or HMPREF9990_RS01390.
- ATP + Coenzyme A + Fatty acid (Iso-C15:0) <=> AMP + fa3coa,Iso-C15:0 CoA Isopentadecanoyl-CoA + Diphosphate in the cytosol. fatty-acid--CoA ligase (ISO15) (EC 6.2.1.3), encoded by HMPREF9990_RS01390 or HMPREF9990_RS04640.
- ATP + Coenzyme A + Fatty acid (iso-C16:0) <=> AMP + fa6coa,Iso-C16:0 CoA Isohexadecanoyl-CoA + Diphosphate in the cytosol. fatty-acid--CoA ligase (ISO16) (EC 6.2.1.3), encoded by HMPREF9990_RS01390 or HMPREF9990_RS04640.
- ATP + Coenzyme A + Fatty acid (Iso-C17:0) <=> AMP + fa11coa, Iso-C17:0 CoA Isoheptadecanoyl-CoA + Diphosphate in the cytosol. fatty-acid--CoA ligase (ISO17) (EC 6.2.1.3), encoded by HMPREF9990_RS01390 or HMPREF9990_RS04640.
- Acetoacetyl-CoA + proton + Nicotinamide adenine dinucleotide - reduced <=> (S)-3-hydroxybutanoyl-CoA(4-) + Nicotinamide adenine dinucleotide in the cytosol. 3-hydroxyacyl-CoA dehydrogenase (acetoacetyl-CoA) (EC 1.1.1.35), encoded by unknown gene and (HMPREF9990_RS01285 or HMPREF9990_RS03180).
- 3-Oxohexanoyl-CoA + proton + Nicotinamide adenine dinucleotide - reduced <=> (S)-3-Hydroxyhexanoyl-CoA + Nicotinamide adenine dinucleotide in the cytosol. 3-hydroxyacyl-CoA dehydrogenase (3-oxohexanoyl-CoA) (EC 1.1.1.35), encoded by (HMPREF9990_RS01285 or HMPREF9990_RS03180) and unknown gene.
- 3-Oxooctanoyl-CoA + proton + Nicotinamide adenine dinucleotide - reduced <=> (S)-3-Hydroxyoctanoyl-CoA + Nicotinamide adenine dinucleotide in the cytosol. 3-hydroxyacyl-CoA dehydrogenase (3-oxooctanoyl-CoA) (EC 1.1.1.35), encoded by unknown gene and (HMPREF9990_RS03180 or HMPREF9990_RS01285).
- 3-Oxodecanoyl-CoA + proton + Nicotinamide adenine dinucleotide - reduced <=> (S)-3-Hydroxydecanoyl-CoA + Nicotinamide adenine dinucleotide in the cytosol. 3-hydroxyacyl-CoA dehydrogenase (3-oxodecanoyl-CoA) (EC 1.1.1.35), encoded by unknown gene and (HMPREF9990_RS01285 or HMPREF9990_RS03180).
- 3-Oxododecanoyl-CoA + proton + Nicotinamide adenine dinucleotide - reduced <=> (S)-3-Hydroxydodecanoyl-CoA + Nicotinamide adenine dinucleotide in the cytosol. 3-hydroxyacyl-CoA dehydrogenase (3-oxododecanoyl-CoA) (EC 1.1.1.35), encoded by unknown gene and (HMPREF9990_RS01285 or HMPREF9990_RS03180).
- 3-Oxotetradecanoyl-CoA + proton + Nicotinamide adenine dinucleotide - reduced <=> (S)-3-Hydroxytetradecanoyl-CoA + Nicotinamide adenine dinucleotide in the cytosol. 3-hydroxyacyl-CoA dehydrogenase (3-oxotetradecanoyl-CoA) (EC 1.1.1.35), encoded by (HMPREF9990_RS03180 or HMPREF9990_RS01285) and unknown gene.
- 3-oxopalmitoyl-CoA(4-) + proton + Nicotinamide adenine dinucleotide - reduced <=> (S)-3-Hydroxyhexadecanoyl-CoA + Nicotinamide adenine dinucleotide in the cytosol. 3-hydroxyacyl-CoA dehydrogenase (3-oxohexadecanoyl-CoA) (EC 1.1.1.35), encoded by (HMPREF9990_RS01285 or HMPREF9990_RS03180) and unknown gene.
- (2S,3S)-3-hydroxy-2-methylbutanoyl-CoA(4-) + Nicotinamide adenine dinucleotide <=> 2-methylacetoacetyl-CoA(4-) + proton + Nicotinamide adenine dinucleotide - reduced in the cytosol. 3-hydroxyacyl-CoA dehydrogenase (2-Methylacetoacetyl-CoA) (EC 1.1.1.35), encoded by (HMPREF9990_RS01285 or HMPREF9990_RS03180) and unknown gene.
- (3S)-3-Hydroxyadipyl-CoA + Nicotinamide adenine dinucleotide => proton + Nicotinamide adenine dinucleotide - reduced + 3-Oxoadipyl-CoA in the cytosol. 3-hydroxyadipyl-CoA dehydrogenase (NADH) (EC 1.1.1.35), encoded by (HMPREF9990_RS03180 or HMPREF9990_RS01285) and unknown gene.

Genes: HMPREF9990_RS07510, HMPREF9990_RS04550, HMPREF9990_RS06285, HMPREF9990_RS06280, HMPREF9990_RS06555, HMPREF9990_RS00030, HMPREF9990_RS01290, HMPREF9990_RS01390, HMPREF9990_RS04640, HMPREF9990_RS01285, HMPREF9990_RS03180